AGORA2 Staphylococcus aureus M1064: Tryptophan metabolism
Organism: Staphylococcus aureus M1064
9 reactions and 14 genes.

1. Acetyl Coenzyme A C-Acetyltransferase (ACACT1r), EC 2.3.1.9
   2 Acetyl-CoA <-> Acetoacetyl-CoA + CoA  (cytosol)
   Genes: (U5K_RS07375 or U5K_RS09380 or U5K_RS08130) or (U5K_RS09380 or U5K_RS08130)

2. anthranilate synthase (ANS), EC 4.1.3.27
   chorismate + L-glutamine -> anthranilate + L-glutamate + H+ + Pyruvate  (cytosol)
   Genes: 1158465.3.1926_1.peg or 1158465.3.1927_2.peg

3. anthranilate phosphoribosyltransferase (ANPRT), EC 2.4.2.18
   anthranilate + 5-Phospho-alpha-D-ribose 1-diphosphate -> Diphosphate + N-(5-Phospho-D-ribosyl)anthranilate  (cytosol)
   Genes: 1158465.3.1928_5.peg

4. phosphoribosylanthranilate isomerase (PRAI), EC 5.3.1.24
   N-(5-Phospho-D-ribosyl)anthranilate <-> 1-(2-Carboxyphenylamino)-1-deoxy-D-ribulose 5-phosphate  (cytosol)
   Genes: 1158465.3.1930_6.peg

5. indole-3-glycerol-phosphate synthase (IGPS), EC 4.1.1.48
   1-(2-Carboxyphenylamino)-1-deoxy-D-ribulose 5-phosphate + H+ -> C-(3-Indolyl)-glycerol 3-phosphate + CO2 + H2O  (cytosol)
   Genes: 1158465.3.1929_9.peg

6. tryptophan synthase (indoleglycerol phosphate) (TRPS1), EC 4.2.1.20
   C-(3-Indolyl)-glycerol 3-phosphate + L-serine -> Glyceraldehyde 3-phosphate + H2O + L-tryptophan  (cytosol)
   Genes: 1158465.3.1931_11.peg or 1158465.3.1932_10.peg

7. (1S,2R)-1-C-(indol-3-yl)glycerol 3-phosphate (TRPS3r), EC 4.2.1.20
   C-(3-Indolyl)-glycerol 3-phosphate <-> Glyceraldehyde 3-phosphate + Indole  (cytosol)
   Genes: U5K_RS13740 and U5K_RS13745

8. tryptophan synthase (indole) (TRPS2), EC 4.2.1.122, 4.2.1.20
   Indole + L-serine -> H2O + L-tryptophan  (cytosol)
   Genes: U5K_RS13740 and U5K_RS13745

9. anthranilate synthase 2 (ANS2), EC 4.1.3.27
   chorismate + Ammonium -> anthranilate + H2O + H+ + Pyruvate  (cytosol)
   Genes: U5K_RS13715 and U5K_RS13720